One subsystem of model_Tgondii_sampler (BioSystemsUM/merlinv4_paper), a genome-scale metabolic model of Toxoplasma gondii ME49: 12 reactions and 16 genes.

- beta-D-Glucose 6-phosphate + NADP+ <=> D-Glucono-1,5-lactone 6-phosphate + H+ + NADPH in the inside. beta-D-Glucose 6-phosphate + NADP+ <=> D-Glucono-1,5-lactone 6-phosphate + NADPH + H+ (EC 1.1.1.49, 1.1.1.363), encoded by TGME49_294200.
- NADP+ + 6-Phospho-D-gluconate <=> H+ + NADPH + D-Ribulose 5-phosphate + CO2 in the inside. 6-Phospho-D-gluconate + NADP+ <=> D-Ribulose 5-phosphate + CO2 + NADPH + H+ (EC 1.1.1.44, 1.1.1.351), encoded by TGME49_307850 or TGME49_242600.
- Trypanothione + Dehydroascorbate <=> Trypanothione disulfide + Ascorbate in the inside. Trypanothione + Dehydroascorbate <=> Trypanothione disulfide + Ascorbate, no gene assigned.
- Trypanothione + Tryparedoxin disulfide <=> Trypanothione disulfide + Tryparedoxin in the inside. Trypanothione + Tryparedoxin disulfide <=> Trypanothione disulfide + Tryparedoxin, no gene assigned.
- H2O + Cys-Gly <=> Glycine + L-Cysteine in the inside. Cys-Gly + H2O <=> L-Cysteine + Glycine (EC 3.4.11.2, 3.4.11.1, 3.4.11.23), encoded by LAP [TGME49_290670].
- Glycine + ATP + gamma-L-Glutamyl-L-cysteine <=> ADP + Orthophosphate + Glutathione in the inside. ATP + gamma-L-Glutamyl-L-cysteine + Glycine <=> ADP + Orthophosphate + Glutathione (EC 6.3.2.3), encoded by TGME49_226800.
- Hydrogen peroxide + 2 Glutathione <=> Glutathione disulfide + 2 H2O in the inside. Hydrogen peroxide + 2 Glutathione <=> Glutathione disulfide + 2 H2O (EC 1.11.1.9), encoded by TPX1 [TGME49_266120].
- NADP+ + 2 Glutathione <=> Glutathione disulfide + H+ + NADPH in the inside. 2 Glutathione + NADP+ <=> Glutathione disulfide + NADPH + H+ (EC 1.8.1.7), encoded by TGME49_246920 or TGME49_219130 or TGME49_219125.
- ROOH + 2 Glutathione <=> Glutathione disulfide + H2O + ROH in the inside. 2 Glutathione + ROOH <=> Glutathione disulfide + H2O + ROH (EC 1.11.1.27), encoded by TGME49_309210 or TGME49_286630.
- RX + Glutathione <=> R-S-Glutathione + Halide in the inside. RX + Glutathione <=> Halide + R-S-Glutathione (EC 2.5.1.18), encoded by TGME49_240560.
- L-Glutamate + ATP + L-Cysteine <=> ADP + gamma-L-Glutamyl-L-cysteine + Orthophosphate in the inside. ATP + L-Glutamate + L-Cysteine <=> ADP + Orthophosphate + gamma-L-Glutamyl-L-cysteine (EC 6.3.2.2), encoded by TGME49_221360 or TGME49_232590.
- NADP+ + Isocitrate <=> H+ + NADPH + 2-Oxoglutarate + CO2 in the inside. Isocitrate + NADP+ <=> 2-Oxoglutarate + CO2 + NADPH + H+ (EC 1.1.1.42), encoded by TGME49_266760 or TGME49_313140.

Genes: TGME49_221360, TGME49_232590, TGME49_294200, TGME49_307850, TGME49_242600, TPX1, TGME49_246920, TGME49_219130, TGME49_219125, LAP, TGME49_266760, TGME49_313140, TGME49_309210, TGME49_286630, TGME49_240560, TGME49_226800

Subsystem: Glutathione metabolism